A KEGG organism pathway
Organism: Desulfosporosinus orientis (Prokaryotes > Bacteria > Clostridia > Desulfosporosinus) (part 4 of 7)
The steps and any description are KEGG's general ones. This genome's genes are matched to them by orthology.

## Reaction sequence 55 (genes listed for only part of it)
Step 4: 2,5-Diamino-6-(5'-triphosphoryl-3',4'-trihydroxy-2'-oxopentyl)-amino-4-oxopyrimidine <=> 7,8-Dihydroneopterin 3'-triphosphate. Reaction R04639 (Desor_3338), as in step 4 of reaction sequence 44.
Step 5: 7,8-Dihydroneopterin 3'-triphosphate <=> 6-Carboxy-5,6,7,8-tetrahydropterin. 7,8-Dihydroneopterin 3'-triphosphate + H2O <=> 6-Carboxy-5,6,7,8-tetrahydropterin + Acetaldehyde + Triphosphate (R09959, EC 4.1.2.50). Catalysed by 6-pyruvoyltetrahydropterin/6-carboxytetrahydropterin synthase: Desor_3342.
Step 6: 6-Carboxy-5,6,7,8-tetrahydropterin <=> 7-Carboxy-7-carbaguanine. 6-Carboxy-5,6,7,8-tetrahydropterin <=> 7-Carboxy-7-carbaguanine + Ammonia (R10002, EC 4.3.99.3). Catalysed by 7-carboxy-7-deazaguanine synthase: Desor_3339.
Step 7: 7-Carboxy-7-carbaguanine <=> 7-Cyano-7-carbaguanine. 2 ATP + Ammonia + 7-Carboxy-7-carbaguanine <=> 2 AMP + 2 Diphosphate + 7-Cyano-7-carbaguanine (R09978, EC 6.3.4.20). Catalysed by 7-cyano-7-deazaguanine synthase: Desor_3341.
Step 8: 7-Cyano-7-carbaguanine <=> 7-Aminomethyl-7-carbaguanine. Reaction R07605. No gene is listed for this step.

## Reaction sequence 56 (genes listed for only part of it)
Step 1: Phosphoenolpyruvate + D-Erythrose 4-phosphate <=> 2-Dehydro-3-deoxy-D-arabino-heptonate 7-phosphate. Phosphoenolpyruvate + D-Erythrose 4-phosphate + H2O <=> 2-Dehydro-3-deoxy-D-arabino-heptonate 7-phosphate + Orthophosphate (R01826, EC 2.5.1.54). Catalysed by 3-deoxy-7-phosphoheptulonate synthase: Desor_2623; 3-deoxy-7-phosphoheptulonate synthase: Desor_0889, Desor_1116, Desor_1126, Desor_4049.
Step 2: 2-Dehydro-3-deoxy-D-arabino-heptonate 7-phosphate <=> 3-Dehydroquinate. 2-Dehydro-3-deoxy-D-arabino-heptonate 7-phosphate <=> 3-Dehydroquinate + Orthophosphate (R03083, EC 4.2.3.4). Catalysed by 3-dehydroquinate synthase: Desor_1005.
Step 3: 3-Dehydroquinate <=> 3-Dehydroshikimate. 3-Dehydroquinate <=> 3-Dehydroshikimate + H2O (R03084, EC 4.2.1.10). Catalysed by 3-dehydroquinate dehydratase II: Desor_1018.
Step 4: 3-Dehydroshikimate <=> Shikimate. Reaction R02413. No gene is listed for this step.
Step 5: Shikimate <=> Shikimate 3-phosphate. ATP + Shikimate <=> ADP + Shikimate 3-phosphate (R02412, EC 2.7.1.71). Catalysed by shikimate kinase: Desor_1004.
Step 6: Shikimate 3-phosphate <=> 5-O-(1-Carboxyvinyl)-3-phosphoshikimate. Phosphoenolpyruvate + Shikimate 3-phosphate <=> Orthophosphate + 5-O-(1-Carboxyvinyl)-3-phosphoshikimate (R03460, EC 2.5.1.19). Catalysed by 3-phosphoshikimate 1-carboxyvinyltransferase: Desor_1128.
Step 7: 5-O-(1-Carboxyvinyl)-3-phosphoshikimate <=> Chorismate. 5-O-(1-Carboxyvinyl)-3-phosphoshikimate <=> Chorismate + Orthophosphate (R01714, EC 4.2.3.5). Catalysed by chorismate synthase: Desor_1003.

## Reaction sequence 57
Step 1: L-Glutamine <=> Carbamoyl phosphate. 2 ATP + L-Glutamine + HCO3- + H2O <=> 2 ADP + Orthophosphate + L-Glutamate + Carbamoyl phosphate (R00575, EC 6.3.5.5). Catalysed by carbamoyl-phosphate synthase large subunit: Desor_0292, Desor_4781; carbamoyl-phosphate synthase small subunit: Desor_0291, Desor_4782.
Step 2: Carbamoyl phosphate <=> N-Carbamoyl-L-aspartate. Carbamoyl phosphate + L-Aspartate <=> Orthophosphate + N-Carbamoyl-L-aspartate (R01397, EC 2.1.3.2). Catalysed by aspartate carbamoyltransferase catalytic subunit: Desor_4784.
Step 3: N-Carbamoyl-L-aspartate <=> (S)-Dihydroorotate. (S)-Dihydroorotate + H2O <=> N-Carbamoyl-L-aspartate (R01993, EC 3.5.2.3). Catalysed by dihydroorotase: Desor_4783.
Step 4: (S)-Dihydroorotate <=> Orotate. (S)-Dihydroorotate + NAD+ <=> Orotate + H+ + NADH (R01869, EC 1.3.1.14). Catalysed by dihydroorotate dehydrogenase electron transfer subunit: Desor_4780; dihydroorotate dehydrogenase (NAD+) catalytic subunit: Desor_4779.
Step 5: Orotate + 5-Phospho-alpha-D-ribose 1-diphosphate <=> Orotidine 5'-phosphate. Orotidine 5'-phosphate + Diphosphate <=> Orotate + 5-Phospho-alpha-D-ribose 1-diphosphate (R01870, EC 2.4.2.10). Catalysed by orotate phosphoribosyltransferase: Desor_4777.
Step 6: Orotidine 5'-phosphate <=> UMP. Orotidine 5'-phosphate <=> UMP + CO2 (R00965, EC 4.1.1.23). Catalysed by orotidine-5'-phosphate decarboxylase: Desor_4778.

## Reaction sequence 58 (genes listed for only part of it)
Step 1: Malonyl-[acyl-carrier protein] <=> Malonyl-[acp] methyl ester. Reaction R09543. No gene is listed for this step.
Step 2: Malonyl-[acp] methyl ester <=> 3-Ketoglutaryl-[acp] methyl ester. Malonyl-[acp] methyl ester + Malonyl-[acyl-carrier protein] <=> 3-Ketoglutaryl-[acp] methyl ester + CO2 + Acyl-carrier protein (R10115, EC 2.3.1.179). Catalysed by 3-oxoacyl-[acyl-carrier-protein] synthase II: Desor_2067, Desor_4699.
Step 3: 3-Ketoglutaryl-[acp] methyl ester <=> 3-Hydroxyglutaryl-[acp] methyl ester. 3-Ketoglutaryl-[acp] methyl ester + NADPH + H+ <=> 3-Hydroxyglutaryl-[acp] methyl ester + NADP+ (R10116, EC 1.1.1.100). Catalysed by 3-oxoacyl-[acyl-carrier protein] reductase: Desor_2011, Desor_3046, Desor_4702, Desor_5138.
Step 4: 3-Hydroxyglutaryl-[acp] methyl ester <=> Enoylglutaryl-[acp] methyl ester. 3-Hydroxyglutaryl-[acp] methyl ester <=> Enoylglutaryl-[acp] methyl ester + H2O (R10117, EC 4.2.1.59). Catalysed by 3-hydroxyacyl-[acyl-carrier-protein] dehydratase: Desor_5507.
Step 5: Enoylglutaryl-[acp] methyl ester <=> Glutaryl-[acp] methyl ester. Reaction R10118. No gene is listed for this step.
Step 6: Glutaryl-[acp] methyl ester <=> 3-Ketopimeloyl-[acp] methyl ester. Glutaryl-[acp] methyl ester + Malonyl-[acyl-carrier protein] <=> 3-Ketopimeloyl-[acp] methyl ester + CO2 + Acyl-carrier protein (R10119, EC 2.3.1.179). Catalysed by 3-oxoacyl-[acyl-carrier-protein] synthase II: Desor_2067, Desor_4699.
Step 7: 3-Ketopimeloyl-[acp] methyl ester <=> 3-Hydroxypimeloyl-[acp] methyl ester. 3-Ketopimeloyl-[acp] methyl ester + NADPH + H+ <=> 3-Hydroxypimeloyl-[acp] methyl ester + NADP+ (R10120, EC 1.1.1.100). Catalysed by 3-oxoacyl-[acyl-carrier protein] reductase: Desor_2011, Desor_3046, Desor_4702, Desor_5138.
Step 8: 3-Hydroxypimeloyl-[acp] methyl ester <=> Enoylpimeloyl-[acp] methyl ester. 3-Hydroxypimeloyl-[acp] methyl ester <=> Enoylpimeloyl-[acp] methyl ester + H2O (R10121, EC 4.2.1.59). Catalysed by 3-hydroxyacyl-[acyl-carrier-protein] dehydratase: Desor_5507.
Step 9: Enoylpimeloyl-[acp] methyl ester <=> Pimeloyl-[acyl-carrier protein] methyl ester. Reaction R10122. No gene is listed for this step.
Step 10: Pimeloyl-[acyl-carrier protein] methyl ester <=> Pimeloyl-[acyl-carrier protein]. Reaction R09725. No gene is listed for this step.

## Reaction sequence 59
Step 1: UDP <=> dUDP. Reaction R02018 (Desor_0175), as in step 7 of reaction sequence 49.
Step 2: dUDP <=> dUTP. Reaction R02331 (Desor_0077), as in step 8 of reaction sequence 49.
Step 3: dUTP <=> dUMP. dUTP + H2O <=> dUMP + Diphosphate (R02100, EC 3.6.1.23). Catalysed by dUTP diphosphatase: Desor_4614.
Step 4: dUMP <=> dTMP. 5,10-Methylenetetrahydrofolate + dUMP + NADPH + H+ <=> Tetrahydrofolate + dTMP + NADP+ (R06613, EC 2.1.1.148). Catalysed by thymidylate synthase (FAD): Desor_0227.
Step 5: dTMP <=> dTDP. ATP + dTMP <=> ADP + dTDP (R02094, EC 2.7.4.9). Catalysed by dTMP kinase: Desor_3377.
Step 6: dTDP <=> dTTP. ATP + dTDP <=> ADP + dTTP (R02093, EC 2.7.4.6). Catalysed by nucleoside-diphosphate kinase: Desor_0077.

## Reaction sequence 60 (genes listed for only part of it)
Step 1: Sulfur-carrier protein <=> Adenylyl-[sulfur-carrier protein]. Reaction R07459. No gene is listed for this step.
Step 2: Adenylyl-[sulfur-carrier protein] <=> Thiocarboxy-[sulfur-carrier protein]. Reaction R07461. No gene is listed for this step.
Step 3: New starting compound: L-Tyrosine <=> Iminoglycine. L-Tyrosine + S-Adenosyl-L-methionine + Reduced acceptor <=> Iminoglycine + 4-Cresol + 5'-Deoxyadenosine + L-Methionine + Acceptor (R10246, EC 4.1.99.19). Catalysed by 2-iminoacetate synthase: Desor_3747.
Step 4: 1-Deoxy-D-xylulose 5-phosphate + Iminoglycine + Thiocarboxy-[sulfur-carrier protein] <=> 2-[(2R,5Z)-2-Carboxy-4-methylthiazol-5(2H)-ylidene]ethyl phosphate. Reaction R10247. No gene is listed for this step.
Step 5: 2-[(2R,5Z)-2-Carboxy-4-methylthiazol-5(2H)-ylidene]ethyl phosphate <=> 2-(2-Carboxy-4-methylthiazol-5-yl)ethyl phosphate. Reaction R09977. No gene is listed for this step.
Step 6: New starting compound: Aminoimidazole ribotide <=> 4-Amino-2-methyl-5-(phosphooxymethyl)pyrimidine. Aminoimidazole ribotide + S-Adenosyl-L-methionine <=> 4-Amino-2-methyl-5-(phosphooxymethyl)pyrimidine + 5'-Deoxyadenosine + L-Methionine + Formate + CO (R03472, EC 4.1.99.17). Catalysed by phosphomethylpyrimidine synthase: Desor_2325.
Step 7: 4-Amino-2-methyl-5-(phosphooxymethyl)pyrimidine <=> 4-Amino-5-hydroxymethyl-2-methylpyrimidine diphosphate. Reaction R04509 (Desor_1997), as in step 3 of reaction sequence 29.
Step 8: 4-Amino-5-hydroxymethyl-2-methylpyrimidine diphosphate + 2-(2-Carboxy-4-methylthiazol-5-yl)ethyl phosphate <=> Thiamin monophosphate. 4-Amino-5-hydroxymethyl-2-methylpyrimidine diphosphate + 2-(2-Carboxy-4-methylthiazol-5-yl)ethyl phosphate <=> Thiamin monophosphate + Diphosphate + CO2 (R10712, EC 2.5.1.3). Catalysed by thiamine-phosphate pyrophosphorylase: Desor_2000.
Step 9: Thiamin monophosphate <=> Thiamin diphosphate. ATP + Thiamin monophosphate <=> ADP + Thiamin diphosphate (R00617, EC 2.7.4.16). Catalysed by thiamine-monophosphate kinase: Desor_2066.

## Reaction sequence 61 (genes listed for only part of it)
Step 1: Chorismate <=> 3-[(1-Carboxyvinyl)oxy]benzoate. Chorismate <=> 3-[(1-Carboxyvinyl)oxy]benzoate + H2O (R10666, EC 4.2.1.151). Catalysed by chorismate dehydratase: Desor_3417.
Step 2: 3-[(1-Carboxyvinyl)oxy]benzoate <=> 6-Amino-6-deoxyfutalosine. S-Adenosyl-L-methionine + 3-[(1-Carboxyvinyl)oxy]benzoate + H2O <=> 6-Amino-6-deoxyfutalosine + L-Methionine + HCO3- (R10667, EC 2.5.1.120). Catalysed by aminodeoxyfutalosine synthase: Desor_1299, Desor_3397.
Step 3: 6-Amino-6-deoxyfutalosine <=> Futalosine. Reaction R10695. No gene is listed for this step.
Step 4: Futalosine <=> Dehypoxanthine futalosine. Futalosine + H2O <=> Dehypoxanthine futalosine + Hypoxanthine (R08587, EC 3.2.2.26). Catalysed by futalosine hydrolase: Desor_0800.
Step 5: Dehypoxanthine futalosine <=> Cyclic dehypoxanthine futalosine. Dehypoxanthine futalosine + S-Adenosyl-L-methionine <=> Cyclic dehypoxanthine futalosine + 5'-Deoxyadenosine + L-Methionine (R08588, EC 1.21.98.1). Catalysed by cyclic dehypoxanthinyl futalosine synthase: Desor_1300.
Step 6: Cyclic dehypoxanthine futalosine <=> 1,4-Dihydroxy-6-naphthoate. Cyclic dehypoxanthine futalosine <=> 1,4-Dihydroxy-6-naphthoate + Glycerone (R08589, EC 4.1.99.29). Catalysed by 5,8-dihydroxy-2-naphthoate synthase: Desor_0801.

## Reaction sequence 62 (genes listed for only part of it)
Step 1: L-Leucine <=> 4-Methyl-2-oxopentanoate. L-Leucine + 2-Oxoglutarate <=> 4-Methyl-2-oxopentanoate + L-Glutamate (R01090, EC 2.6.1.42). Catalysed by branched-chain amino acid aminotransferase: Desor_1461, Desor_3546.
Step 2: 4-Methyl-2-oxopentanoate + Enzyme N6-(lipoyl)lysine => [Dihydrolipoyllysine-residue (2-methylpropanoyl)transferase] S-(3-methylbutanoyl)dihydrolipoyllysine. Reaction R07601 then R07602. No gene is listed for this step.
Step 3: [Dihydrolipoyllysine-residue (2-methylpropanoyl)transferase] S-(3-methylbutanoyl)dihydrolipoyllysine <=> 3-Methylbutanoyl-CoA + Enzyme N6-(dihydrolipoyl)lysine. Reaction R04097. No gene is listed for this step.
Step 4: Enzyme N6-(dihydrolipoyl)lysine <=> Enzyme N6-(lipoyl)lysine. Reaction R07618 (Desor_1246, Desor_4829), as in step 4 of reaction sequence 28.
Step 5: From the product of step 3: 3-Methylbutanoyl-CoA <=> 3-Methylcrotonyl-CoA. 3-Methylbutanoyl-CoA + FAD <=> 3-Methylcrotonyl-CoA + FADH2 (R04095, EC 1.3.8.7). Catalysed by acyl-CoA dehydrogenase: Desor_0822, Desor_2959, Desor_2997, Desor_2998, Desor_3955, Desor_5359.
Step 6: 3-Methylcrotonyl-CoA <=> 3-Methylglutaconyl-CoA. Reaction R04138. No gene is listed for this step.
Step 7: 3-Methylglutaconyl-CoA <=> (S)-3-Hydroxy-3-methylglutaryl-CoA. (S)-3-Hydroxy-3-methylglutaryl-CoA <=> 3-Methylglutaconyl-CoA + H2O (R02085, EC 4.2.1.18). Catalysed by methylglutaconyl-CoA hydratase: Desor_1410, Desor_4204.
Step 8: (S)-3-Hydroxy-3-methylglutaryl-CoA <=> Acetoacetate. Reaction R01360. No gene is listed for this step.

## Reaction sequence 63 (genes listed for only part of it)
Step 1: GTP <=> (8S)-3',8-Cyclo-7,8-dihydroguanosine 5'-triphosphate. GTP + S-Adenosyl-L-methionine + Reduced acceptor <=> (8S)-3',8-Cyclo-7,8-dihydroguanosine 5'-triphosphate + 5'-Deoxyadenosine + L-Methionine + Acceptor (R09394, EC 4.1.99.22). Catalysed by GTP 3',8-cyclase: Desor_0665.
Step 2: (8S)-3',8-Cyclo-7,8-dihydroguanosine 5'-triphosphate <=> Precursor Z. (8S)-3',8-Cyclo-7,8-dihydroguanosine 5'-triphosphate + H2O <=> Precursor Z + Diphosphate (R11372, EC 4.6.1.17). Catalysed by cyclic pyranopterin monophosphate synthase: Desor_0666.
Step 3: Precursor Z <=> Molybdopterin. Reaction R09395. No gene is listed for this step.
Step 4: Molybdopterin <=> Adenylated molybdopterin. ATP + Molybdopterin <=> Diphosphate + Adenylated molybdopterin (R09726, EC 2.7.7.75). Catalysed by molybdopterin adenylyltransferase: Desor_0668.
Step 5: Adenylated molybdopterin <=> Molybdoenzyme molybdenum cofactor. Adenylated molybdopterin + Molybdate <=> Molybdoenzyme molybdenum cofactor + AMP + H2O (R09735, EC 2.10.1.1). Catalysed by molybdopterin molybdotransferase: Desor_1288, Desor_1289, Desor_4853.

## Reaction sequence 64
Step 1: Chorismate <=> Prephenate (R01715, EC 5.4.99.5). Catalysed by chorismate mutase: Desor_1115; chorismate mutase: Desor_1222.
Step 2: Prephenate <=> Phenylpyruvate. Prephenate <=> Phenylpyruvate + H2O + CO2 (R01373, EC 4.2.1.51). Catalysed by prephenate dehydratase: Desor_3411.
Step 3: Phenylpyruvate <=> L-Phenylalanine. L-Phenylalanine + 2-Oxoglutarate <=> Phenylpyruvate + L-Glutamate (R00694, EC 2.6.1.1, 2.6.1.9). Catalysed by histidinol-phosphate aminotransferase: Desor_0736, Desor_4961; aspartate aminotransferase: Desor_3530.

## Reaction sequence 65
Step 1: Chorismate <=> Prephenate. Reaction R01715 (Desor_1115, Desor_1222), as in step 1 of reaction sequence 64.
Step 2: Prephenate <=> 3-(4-Hydroxyphenyl)pyruvate. Prephenate + NAD+ <=> 3-(4-Hydroxyphenyl)pyruvate + CO2 + NADH + H+ (R01728, EC 1.3.1.12). Catalysed by prephenate dehydrogenase: Desor_1127.
Step 3: 3-(4-Hydroxyphenyl)pyruvate <=> L-Tyrosine. L-Tyrosine + 2-Oxoglutarate <=> 3-(4-Hydroxyphenyl)pyruvate + L-Glutamate (R00734, EC 2.6.1.1, 2.6.1.9). Catalysed by histidinol-phosphate aminotransferase: Desor_0736, Desor_4961; aspartate aminotransferase: Desor_3530.

## Reaction sequence 66
Step 1: Dimethylallyl diphosphate + Isopentenyl diphosphate <=> Geranyl diphosphate. Dimethylallyl diphosphate + Isopentenyl diphosphate <=> Diphosphate + Geranyl diphosphate (R01658, EC 2.5.1.1). Catalysed by geranylgeranyl diphosphate synthase, type II: Desor_1044.
Step 2: Geranyl diphosphate + Isopentenyl diphosphate <=> trans,trans-Farnesyl diphosphate. Geranyl diphosphate + Isopentenyl diphosphate <=> Diphosphate + trans,trans-Farnesyl diphosphate (R02003, EC 2.5.1.10). Catalysed by geranylgeranyl diphosphate synthase, type II: Desor_1044.
Step 3: trans,trans-Farnesyl diphosphate + Isopentenyl diphosphate <=> Geranylgeranyl diphosphate. trans,trans-Farnesyl diphosphate + Isopentenyl diphosphate <=> Diphosphate + Geranylgeranyl diphosphate (R02061, EC 2.5.1.29). Catalysed by geranylgeranyl diphosphate synthase, type II: Desor_1044.

## Reaction sequence 67 (genes listed for only part of it)
Step 1: L-Arginine <=> Agmatine. L-Arginine <=> Agmatine + CO2 (R00566, EC 4.1.1.19). Catalysed by arginine decarboxylase: Desor_0033, Desor_0139.
Step 2: Agmatine <=> Putrescine. Reaction R01157. No gene is listed for this step.
Step 3: New starting compound: S-Adenosyl-L-methionine <=> S-Adenosylmethioninamine. S-Adenosyl-L-methionine + H+ <=> S-Adenosylmethioninamine + CO2 (R00178, EC 4.1.1.50). Catalysed by S-adenosylmethionine decarboxylase: Desor_1296.
Step 4: S-Adenosylmethioninamine + Putrescine <=> Spermidine. S-Adenosylmethioninamine + Putrescine <=> 5'-Methylthioadenosine + Spermidine (R01920, EC 2.5.1.16). Catalysed by spermidine synthase: Desor_0140, Desor_0386.

## Reaction sequence 68 (genes listed for only part of it)
Step 1: Pyruvate <=> (R)-2-Methylmalate. Reaction R07399. No gene is listed for this step.
Step 2: (R)-2-Methylmalate <=> 2-Methylmaleate. (R)-2-Methylmalate <=> 2-Methylmaleate + H2O (R03896, EC 4.2.1.35). Catalysed by 3-isopropylmalate/(R)-2-methylmalate dehydratase large subunit: Desor_0453, Desor_3705, Desor_4587, Desor_4762; 3-isopropylmalate/(R)-2-methylmalate dehydratase small subunit: Desor_0454, Desor_3704, Desor_4761.
Step 3: 2-Methylmaleate <=> D-erythro-3-Methylmalate. 2-Methylmaleate + H2O <=> D-erythro-3-Methylmalate (R03898, EC 4.2.1.35). Catalysed by 3-isopropylmalate/(R)-2-methylmalate dehydratase large subunit: Desor_0453, Desor_3705, Desor_4587, Desor_4762; 3-isopropylmalate/(R)-2-methylmalate dehydratase small subunit: Desor_0454, Desor_3704, Desor_4761.
Step 4: D-erythro-3-Methylmalate <=> 2-Oxobutanoate. 2-Oxobutanoate + CO2 + NADH + H+ <=> D-erythro-3-Methylmalate + NAD+ (R00994, EC 1.1.1.85). Catalysed by 3-isopropylmalate dehydrogenase: Desor_3541.

## Reaction sequence 69 (genes listed for only part of it)
Step 1: Octanoyl-[acp] <=> [Lipoyl-carrier protein E2]-N6-octanoyl-L-lysine. Reaction R12427. No gene is listed for this step.
Step 2: [Lipoyl-carrier protein E2]-N6-octanoyl-L-lysine <=> Enzyme N6-(dihydrolipoyl)lysine. [Lipoyl-carrier protein E2]-N6-octanoyl-L-lysine + [Fe-S] cluster scaffold protein carrying a [4Fe-4S]2+ cluster + 2 S-Adenosyl-L-methionine + 2 Reduced [2Fe-2S] ferredoxin + 8 H+ <=> Enzyme N6-(dihydrolipoyl)lysine + [Fe-S] cluster scaffold protein + 2 Hydrogen sulfide + 4 Fe2+ + 2 L-Methionine + 2 5'-Deoxyadenosine + 2 Oxidized [2Fe-2S] ferredoxin (R12423, EC 2.8.1.8). Catalysed by lipoyl synthase: Desor_4330.
Step 3: From the substrate of step 1: Octanoyl-[acp] <=> [Glycine cleavage system H]-N6-octanoyl-L-lysine. Octanoyl-[acp] + Glycine cleavage system H <=> [Glycine cleavage system H]-N6-octanoyl-L-lysine + Acyl-carrier protein (R12428, EC 2.3.1.181). Catalysed by lipoyl(octanoyl) transferase: Desor_0580.
Step 4: [Glycine cleavage system H]-N6-octanoyl-L-lysine <=> Dihydrolipoylprotein. [Glycine cleavage system H]-N6-octanoyl-L-lysine + [Fe-S] cluster scaffold protein carrying a [4Fe-4S]2+ cluster + 2 S-Adenosyl-L-methionine + 2 Reduced [2Fe-2S] ferredoxin + 8 H+ <=> Dihydrolipoylprotein + [Fe-S] cluster scaffold protein + 2 Hydrogen sulfide + 4 Fe2+ + 2 L-Methionine + 2 5'-Deoxyadenosine + 2 Oxidized [2Fe-2S] ferredoxin (R12424, EC 2.8.1.8). Catalysed by lipoyl synthase: Desor_4330.

## Reaction sequence 70 (genes listed for only part of it)
Step 1: GMP <=> Guanosine. GMP + H2O <=> Guanosine + Orthophosphate (R01227, EC 3.1.3.5). Catalysed by 5'/3'-nucleotidase: Desor_3336; 2',3'-cyclic-nucleotide 2'-phosphodiesterase / 3'-nucleotidase / 5'-nucleotidase: Desor_3760.
Step 2: Guanosine <=> Guanine. Guanosine + Orthophosphate <=> Guanine + alpha-D-Ribose 1-phosphate (R02147, EC 2.4.2.1). Catalysed by purine-nucleoside phosphorylase: Desor_1067; purine-nucleoside/S-methyl-5'-thioadenosine phosphorylase / adenosine deaminase: Desor_4805.
Step 3: Guanine <=> Xanthine. Reaction R01676. No gene is listed for this step.
Step 4: Xanthine <=> Urate. Reaction R02103 (Desor_1358, Desor_4314, Desor_1359, Desor_4316, Desor_4478, Desor_1360), as in step 7 of reaction sequence 12.

## Reaction sequence 71 (genes listed for only part of it)
Step 1: UDP-N-acetyl-alpha-D-glucosamine <=> UDP-N-acetyl-2-amino-2-deoxy-D-glucuronate. UDP-N-acetyl-alpha-D-glucosamine + 2 NAD+ + H2O <=> UDP-N-acetyl-2-amino-2-deoxy-D-glucuronate + 2 NADH + 2 H+ (R00421, EC 1.1.1.136). Catalysed by UDP-N-acetyl-D-glucosamine dehydrogenase: Desor_5338.
Step 2: UDP-N-acetyl-2-amino-2-deoxy-D-glucuronate <=> UDP-2-acetamido-2-deoxy-alpha-D-ribo-hex-3-uluronate. UDP-N-acetyl-2-amino-2-deoxy-D-glucuronate + NAD+ <=> UDP-2-acetamido-2-deoxy-alpha-D-ribo-hex-3-uluronate + NADH + H+ (R10140, EC 1.1.1.335). Catalysed by UDP-N-acetyl-2-amino-2-deoxyglucuronate dehydrogenase: Desor_5337.
Step 3: UDP-2-acetamido-2-deoxy-alpha-D-ribo-hex-3-uluronate <=> UDP-2-acetamido-3-amino-2,3-dideoxy-alpha-D-glucuronate. Reaction R10141. No gene is listed for this step.
Step 4: UDP-2-acetamido-3-amino-2,3-dideoxy-alpha-D-glucuronate <=> UDP-2,3-diacetamido-2,3-dideoxy-alpha-D-glucuronate. Reaction R10100. No gene is listed for this step.
Step 5: UDP-2,3-diacetamido-2,3-dideoxy-alpha-D-glucuronate <=> UDP-2,3-diacetamido-2,3-dideoxy-alpha-D-mannuronate (R09600, EC 5.1.3.23). Catalysed by UDP-GlcNAc3NAcA epimerase: Desor_5330.

## Reaction sequence 72 (genes listed for only part of it)
Step 1: L-Methionine <=> S-Adenosyl-L-methionine. Orthophosphate + Diphosphate + S-Adenosyl-L-methionine <=> ATP + L-Methionine + H2O (R00177, EC 2.5.1.6). Catalysed by S-adenosylmethionine synthetase: Desor_4745.
Step 2: S-Adenosyl-L-methionine <=> S-Adenosyl-L-homocysteine. Reaction R04858. No gene is listed for this step.
Step 3: S-Adenosyl-L-homocysteine <=> L-Homocysteine. S-Adenosyl-L-homocysteine + H2O <=> Adenosine + L-Homocysteine (R00192, EC 3.13.2.1). Catalysed by adenosylhomocysteinase: Desor_1711.
Step 4: L-Serine + L-Homocysteine <=> L-Cystathionine. Reaction R01290. No gene is listed for this step.

## Reaction sequence 73 (genes listed for only part of it)
Step 1: Triacylglycerol <=> 1,2-Diacyl-sn-glycerol. Triacylglycerol + H2O <=> 1,2-Diacyl-sn-glycerol + Fatty acid (R02250, EC 3.1.1.3). Catalysed by triacylglycerol lipase: Desor_2336.
Step 2: 1,2-Diacyl-sn-glycerol <=> 1-Acylglycerol. 1,2-Diacyl-sn-glycerol + H2O <=> 1-Acylglycerol + Fatty acid (R02687, EC 3.1.1.3). Catalysed by triacylglycerol lipase: Desor_2336.
Step 3: 1-Acylglycerol <=> Glycerol. Reaction R01351. No gene is listed for this step.

## Reaction sequence 74 (genes listed for only part of it)
Step 1: Propanoyl-CoA <=> (S)-Methylmalonyl-CoA. Reaction R01859. No gene is listed for this step.
Step 2: (S)-Methylmalonyl-CoA <=> (R)-Methylmalonyl-CoA. (R)-Methylmalonyl-CoA <=> (S)-Methylmalonyl-CoA (R02765, EC 5.1.99.1). Catalysed by methylmalonyl-CoA/ethylmalonyl-CoA epimerase: Desor_3034.
Step 3: (R)-Methylmalonyl-CoA <=> Succinyl-CoA (R00833, EC 5.4.99.2). Catalysed by methylmalonyl-CoA mutase, N-terminal domain: Desor_1534, Desor_3032, Desor_4214; methylmalonyl-CoA mutase, C-terminal domain: Desor_1535, Desor_3033, Desor_4213.

## Reaction sequence 75
Step 1: Starch <=> D-Glucose 1-phosphate. Starch + Orthophosphate <=> Amylose + D-Glucose 1-phosphate (R02111, EC 2.4.1.1). Catalysed by glycogen phosphorylase: Desor_2276.
Step 2: D-Glucose 1-phosphate <=> D-Glucose 6-phosphate (R08639, EC 5.4.2.2). Catalysed by phosphoglucomutase: Desor_3292.

## Reaction sequence 76 (genes listed for only part of it)
Step 1: D-Glucose 1-phosphate <=> dTDP-glucose. dTTP + D-Glucose 1-phosphate <=> Diphosphate + dTDP-glucose (R02328, EC 2.7.7.24). Catalysed by glucose-1-phosphate thymidylyltransferase: Desor_5124, Desor_5129.
Step 2: dTDP-glucose <=> dTDP-4-oxo-6-deoxy-D-glucose. dTDP-glucose <=> dTDP-4-oxo-6-deoxy-D-glucose + H2O (R06513, EC 4.2.1.46). Catalysed by dTDP-glucose 4,6-dehydratase: Desor_0358, Desor_5123, Desor_5128.
Step 3: dTDP-4-oxo-6-deoxy-D-glucose <=> dTDP-4-dehydro-beta-L-rhamnose. Reaction R06514. No gene is listed for this step.
Step 4: dTDP-4-dehydro-beta-L-rhamnose <=> dTDP-L-rhamnose. Reaction R02777. No gene is listed for this step.

## Further reactions
4-Hydroxybutyryl-CoA <=> Crotonoyl-CoA. 4-Hydroxybutyryl-CoA <=> Crotonoyl-CoA + H2O (R10782, EC 4.2.1.120). Catalysed by 4-hydroxybutyryl-CoA dehydratase / vinylacetyl-CoA-Delta-isomerase: Desor_0848, Desor_0856, Desor_0867, Desor_2541, Desor_3713.
2-Hydroxymuconate <=> gamma-Oxalocrotonate (R03966, EC 5.3.2.6). Catalysed by 4-oxalocrotonate tautomerase: Desor_0512, Desor_3415.
2-Hydroxy-2,4-pentadienoate <=> 4-Hydroxy-2-oxopentanoate. 2-Hydroxy-2,4-pentadienoate + H2O <=> 4-Hydroxy-2-oxopentanoate (R02601, EC 4.2.1.80). Catalysed by 2-keto-4-pentenoate hydratase: Desor_0611.
4-Hydroxy-2-oxopentanoate <=> Pyruvate + Acetaldehyde. Acetaldehyde + Pyruvate <=> 4-Hydroxy-2-oxopentanoate (R00750, EC 4.1.3.39). Catalysed by 4-hydroxy 2-oxovalerate aldolase: Desor_0613, Desor_5186.
Acetaldehyde <=> Acetyl-CoA. Acetaldehyde + CoA + NAD+ <=> Acetyl-CoA + NADH + H+ (R00228, EC 1.2.1.10). Catalysed by acetaldehyde dehydrogenase (acetylating): Desor_1634, Desor_1912, Desor_5408; acetaldehyde dehydrogenase: Desor_0612.
2-Hydroxy-5-methyl-cis,cis-muconate <=> 2-Oxo-5-methyl-cis-muconate (R05389, EC 5.3.2.6). Catalysed by 4-oxalocrotonate tautomerase: Desor_0512, Desor_3415.
3-Oxo-OPC8-CoA <=> OPC6-CoA. OPC6-CoA + Acetyl-CoA <=> CoA + 3-Oxo-OPC8-CoA (R07891, EC 2.3.1.16). Catalysed by acetyl-CoA acyltransferase: Desor_0852, Desor_0874, Desor_1227, Desor_1505, Desor_1757, Desor_2972, Desor_3957.
3-Oxo-OPC6-CoA <=> OPC4-CoA. OPC4-CoA + Acetyl-CoA <=> CoA + 3-Oxo-OPC6-CoA (R07895, EC 2.3.1.16). Catalysed by acetyl-CoA acyltransferase: Desor_0852, Desor_0874, Desor_1227, Desor_1505, Desor_1757, Desor_2972, Desor_3957.
3-Oxo-OPC4-CoA <=> (+)-7-Isojasmonic acid CoA. (+)-7-Isojasmonic acid CoA + Acetyl-CoA <=> CoA + 3-Oxo-OPC4-CoA (R07899, EC 2.3.1.16). Catalysed by acetyl-CoA acyltransferase: Desor_0852, Desor_0874, Desor_1227, Desor_1505, Desor_1757, Desor_2972, Desor_3957.
2-Oxoglutarate + Acetyl-CoA <=> (R)-2-Hydroxybutane-1,2,4-tricarboxylate. Acetyl-CoA + H2O + 2-Oxoglutarate <=> (R)-2-Hydroxybutane-1,2,4-tricarboxylate + CoA (R00271, EC 2.3.3.14). Catalysed by homocitrate synthase NifV: Desor_3919, Desor_5017.
(R)-3-Hydroxybutanoyl-CoA <=> Crotonoyl-CoA. (R)-3-Hydroxybutanoyl-CoA <=> Crotonoyl-CoA + H2O (R03027, EC 4.2.1.55). Catalysed by 3-hydroxybutyryl-CoA dehydratase: Desor_3049.
(2S)-Ethylmalonyl-CoA <=> (2R)-Ethylmalonyl-CoA (R09979, EC 5.1.99.1). Catalysed by methylmalonyl-CoA/ethylmalonyl-CoA epimerase: Desor_3034.
2-Oxoglutarate <=> L-Glutamate. L-Glutamate + NADP+ + H2O <=> 2-Oxoglutarate + Ammonia + NADPH + H+ (R00248, EC 1.4.1.13, 1.4.1.3, 1.4.1.4). Catalysed by glutamate dehydrogenase (NAD(P)+): Desor_2680; glutamate dehydrogenase (NADP+): Desor_3007; glutamate synthase (NADPH) large chain: Desor_1655; glutamate synthase (NADPH) small chain: Desor_1039, Desor_1274, Desor_1656.
L-Glutamate <=> L-threo-3-Methylaspartate. L-threo-3-Methylaspartate <=> L-Glutamate (R00262, EC 5.4.99.1). Catalysed by methylaspartate mutase sigma subunit: Desor_5278; methylaspartate mutase epsilon subunit: Desor_5276.
L-threo-3-Methylaspartate <=> Mesaconate. L-threo-3-Methylaspartate <=> Mesaconate + Ammonia (R03696, EC 4.3.1.2). Catalysed by methylaspartate ammonia-lyase: Desor_5275.
D-Erythrose 4-phosphate + Glycerone phosphate <=> Sedoheptulose 1,7-bisphosphate. Sedoheptulose 1,7-bisphosphate <=> Glycerone phosphate + D-Erythrose 4-phosphate (R01829, EC 4.1.2.13). Catalysed by fructose-bisphosphate aldolase, class II: Desor_5543.
5'-Methylthioadenosine <=> S-Methyl-5-thio-D-ribose 1-phosphate. 5'-Methylthioadenosine + Orthophosphate <=> Adenine + S-Methyl-5-thio-D-ribose 1-phosphate (R01402, EC 2.4.2.28). Catalysed by purine-nucleoside/S-methyl-5'-thioadenosine phosphorylase / adenosine deaminase: Desor_4805.
S-Methyl-5-thio-D-ribose 1-phosphate <=> S-Methyl-5-thio-D-ribulose 1-phosphate (R04420, EC 5.3.1.23). Catalysed by methylthioribose-1-phosphate isomerase: Desor_4694.
Acetoacetyl-CoA + Acetyl-CoA <=> (S)-3-Hydroxy-3-methylglutaryl-CoA. (S)-3-Hydroxy-3-methylglutaryl-CoA + CoA <=> Acetyl-CoA + H2O + Acetoacetyl-CoA (R01978, EC 2.3.3.10). Catalysed by hydroxymethylglutaryl-CoA synthase: Desor_2961.
5-Aminopentanoate <=> 5-Oxopentanoate. 5-Aminopentanoate + 2-Oxoglutarate <=> 5-Oxopentanoate + L-Glutamate (R02274, EC 2.6.1.48). Catalysed by 4-aminobutyrate aminotransferase / (S)-3-amino-2-methylpropionate transaminase / 5-aminovalerate transaminase: Desor_3006.
2-Succinylbenzoyl-CoA <=> 1,4-Dihydroxy-2-naphthoyl-CoA. 2-Succinylbenzoyl-CoA <=> 1,4-Dihydroxy-2-naphthoyl-CoA + H2O (R07263, EC 4.1.3.36). Catalysed by naphthoate synthase: Desor_1211.
1,4-Dihydroxy-2-naphthoyl-CoA <=> 1,4-Dihydroxy-2-naphthoate. 1,4-Dihydroxy-2-naphthoyl-CoA + H2O <=> 1,4-Dihydroxy-2-naphthoate + CoA (R07262, EC 3.1.2.28). Catalysed by 1,4-dihydroxy-2-naphthoyl-CoA hydrolase: Desor_1785.
L-Lysine <=> D-Lysine (R00460, EC 5.1.1.10). Catalysed by amino-acid racemase: Desor_3615.
L-2-Aminoadipate <=> 2-Oxoadipate. L-2-Aminoadipate + 2-Oxoglutarate <=> 2-Oxoadipate + L-Glutamate (R01939, EC 2.6.1.39). Catalysed by 2-aminoadipate transaminase: Desor_4580.
Glycine <=> L-Serine. 5,10-Methylenetetrahydrofolate + Glycine + H2O <=> Tetrahydrofolate + L-Serine (R00945, EC 2.1.2.1). Catalysed by glycine hydroxymethyltransferase: Desor_5531.
Hydroxypyruvate <=> D-Glycerate. D-Glycerate + NAD+ <=> Hydroxypyruvate + NADH + H+ (R01388, EC 1.1.1.26, 1.1.1.81). Catalysed by glyoxylate reductase: Desor_0777; glyoxylate/hydroxypyruvate/2-ketogluconate reductase: Desor_3030.
D-Glycerate <=> 2-Phospho-D-glycerate. D-Glycerate + ATP <=> 2-Phospho-D-glycerate + ADP (R08572, EC 2.7.1.165). Catalysed by glycerate 2-kinase: Desor_3470.
alpha-D-Glucose 6-phosphate <=> beta-D-Glucose 6-phosphate (R02739, EC 5.3.1.9). Catalysed by glucose-6-phosphate isomerase: Desor_3356.
2-Phosphoglycolate <=> Glycolate. 2-Phosphoglycolate + H2O <=> Glycolate + Orthophosphate (R01334, EC 3.1.3.18). Catalysed by phosphoglycolate phosphatase: Desor_1153, Desor_1651, Desor_2866, Desor_2929.
Glycolate + Oxygen <=> Glyoxylate + Hydrogen peroxide (R00475, EC 1.1.3.15). Catalysed by glycolate dehydrogenase FAD-linked subunit: Desor_0188, Desor_0189, Desor_0766, Desor_1107, Desor_1120, Desor_3094, Desor_4280, Desor_4281, Desor_4328, Desor_4586; glycolate dehydrogenase iron-sulfur subunit: Desor_0187, Desor_0767, Desor_1108, Desor_1121, Desor_3095, Desor_4279, Desor_4585.
Glyoxylate + L-Glutamate <=> 2-Oxoglutarate + Glycine. Glycine + 2-Oxoglutarate <=> Glyoxylate + L-Glutamate (R00372, EC 2.6.1.-). Catalysed by 2-aminoadipate transaminase: Desor_4580.
Glyoxylate <=> Glycine. L-Alanine + Glyoxylate <=> Pyruvate + Glycine (R00369, EC 2.6.1.-). Catalysed by 2-aminoadipate transaminase: Desor_4580.
Hydroxypyruvate <=> D-Glycerate. D-Glycerate + NADP+ <=> Hydroxypyruvate + NADPH + H+ (R01392, EC 1.1.1.79, 1.1.1.81). Catalysed by glyoxylate/hydroxypyruvate/2-ketogluconate reductase: Desor_3030.
Uridine <=> alpha-D-Ribose 1-phosphate. Uridine + Orthophosphate <=> Uracil + alpha-D-Ribose 1-phosphate (R01876, EC 2.4.2.2). Catalysed by pyrimidine-nucleoside phosphorylase: Desor_1068.
D-Ribulose 1-phosphate <=> Glycerone phosphate. D-Ribulose 1-phosphate <=> Glycerone phosphate + Glycolaldehyde (R12696, EC 4.1.2.17). Catalysed by L-fuculose-phosphate aldolase: Desor_1710.
1,4-Dihydroxy-2-naphthoate + all-trans-Polyprenyl diphosphate <=> Demethylmenaquinol. all-trans-Polyprenyl diphosphate + 1,4-Dihydroxy-2-naphthoate <=> Demethylmenaquinol + Diphosphate + CO2 (R10757, EC 2.5.1.74). Catalysed by 1,4-dihydroxy-2-naphthoate polyprenyltransferase: Desor_4226.
Demethylmenaquinol <=> Menaquinol. Demethylmenaquinol + S-Adenosyl-L-methionine <=> Menaquinol + S-Adenosyl-L-homocysteine (R09736, EC 2.1.1.163). Catalysed by demethylmenaquinone methyltransferase / 2-methoxy-6-polyprenyl-1,4-benzoquinol methylase: Desor_3431.
4-Hydroxybenzoate + all-trans-Polyprenyl diphosphate <=> 4-Hydroxy-3-polyprenylbenzoate. all-trans-Polyprenyl diphosphate + 4-Hydroxybenzoate <=> 4-Hydroxy-3-polyprenylbenzoate + Diphosphate (R05000, EC 2.5.1.39). Catalysed by 4-hydroxybenzoate polyprenyltransferase: Desor_1298.
2-Methoxy-6-all-trans-polyprenyl-1,4-benzoquinol <=> 5-Methoxy-2-methyl-3-(all-trans-polyprenyl)benzene-1,4-diol. S-Adenosyl-L-methionine + 2-Methoxy-6-all-trans-polyprenyl-1,4-benzoquinol <=> S-Adenosyl-L-homocysteine + 5-Methoxy-2-methyl-3-(all-trans-polyprenyl)benzene-1,4-diol (R09737, EC 2.1.1.201). Catalysed by demethylmenaquinone methyltransferase / 2-methoxy-6-polyprenyl-1,4-benzoquinol methylase: Desor_3431.
Xylitol <=> D-Xylulose. Xylitol + NAD+ <=> D-Xylulose + NADH + H+ (R01896, EC 1.1.1.14). Catalysed by L-iditol 2-dehydrogenase: Desor_2887.

This pathway is Metabolic pathways - Desulfosporosinus orientis.
KEGG pathway dor01100
